Cardiolipin Biosynthesis CL(8:0/11:0/21:0/i-24:0) (SMP0667699)

Organism: Rattus norvegicus
Category: Metabolite Pathway / Metabolic
Propagated by homology from SMP0226779

Description
Cardiolipin (CL) is an important component of the inner mitochondrial membrane where it constitutes about 20% of the total lipid composition. It is essential for the optimal function of numerous enzymes that are involved in mitochondrial energy metabolism (Wikipedia). Cardiolipin biosynthesis occurs mainly in the mitochondria, but there also exists an alternative synthesis route for CDP-diacylglycerol that takes place in the endoplasmic reticulum. This second route may supplement this pathway. All membrane-localized enzymes are coloured dark green in the image. First, dihydroxyacetone phosphate (or glycerone phosphate) from glycolysis is used by the cytosolic enzyme glycerol-3-phosphate dehydrogenase [NAD(+)] to synthesize sn-glycerol 3-phosphate. Second, the mitochondrial outer membrane enzyme glycerol-3-phosphate acyltransferase esterifies an acyl-group to the sn-1 position of sn-glycerol 3-phosphate to form 1-acyl-sn-glycerol 3-phosphate (lysophosphatidic acid or LPA). Third, the enzyme 1-acyl-sn-glycerol-3-phosphate acyltransferase converts LPA into phosphatidic acid (PA or 1,2-diacyl-sn-glycerol 3-phosphate) by esterifying an acyl-group to the sn-2 position of the glycerol backbone. PA is then transferred to the inner mitochondrial membrane to continue cardiolipin synthesis. Fourth, magnesium-dependent phosphatidate cytidylyltransferase catalyzes the conversion of PA into CDP-diacylglycerol. Fifth, CDP-diacylglycerol--glycerol-3-phosphate 3-phosphatidyltransferase synthesizes phosphatidylglycerophosphate (PGP). Sixth, phosphatidylglycerophosphatase and protein-tyrosine phosphatase dephosphorylates PGP to form phosphatidylglycerol (PG). Last, cardiolipin synthase catalyzes the synthesis of cardiolipin by transferring a phosphatidyl group from a second CDP-diacylglycerol to PG. It requires a divalent metal cation cofactor.

References
PMID 15057822, PMID 22673903, PMID 15489334, PMID 15632090